Pathway: 2-Oxocarboxylic acid metabolism - Bacillus albus
KEGG pathway balu01210
Organism: Bacillus albus (Prokaryotes > Bacteria > Bacilli > Bacillus)
Projected from a reference pathway through KEGG orthologs, so not all of it need apply to this organism.
Class: Pathway map

2-Oxocarboxylic acids, also called 2-oxo acids and alpha-keto acids, are the most elementary set of metabolites that includes pyruvate (2-oxopropanoate), 2-oxobutanoate, oxaloacetate (2-oxosuccinate) and 2-oxoglutarate. This diagram illustrates the architecture of chain extension and modification reaction modules for 2-oxocarboxylic acids. The chain extension module RM001 is a tricarboxylic pathway where acetyl-CoA derived carbon is used to extend the chain length by one. The chain modification modules RM002 (including RM032) and RM033, together with a reductive amination step (RC00006 or RC00036), generate basic and branched-chain amino acids, respectively. The modification module RM030 is used in the biosynthesis of glucosinolates, a class of plant secondary metabolites, for conversion to oxime followed by addition of thio-glucose moiety. Furthermore, the chain extension from 2-oxoadipate to 2-oxosuberate is followed by coenzyme B biosynthesis in methonogenic archaea.

Valine/isoleucine biosynthesis, pyruvate => valine / 2-oxobutanoate => isoleucine (module M00019, complete in this genome):
Step 1: Pyruvate => (S)-2-Acetolactate. (S)-2-Acetolactate + CO2 <=> 2 Pyruvate (R00226, EC 2.2.1.6). Catalysed by acetolactate synthase I/II/III large subunit: QRY64_01355, alsS (QRY64_06740), ilvB (QRY64_09410), ilvB (QRY64_11345); acetolactate synthase I/III small subunit: ilvN (QRY64_09415), QRY64_11350.
Step 2: (S)-2-Acetolactate <=> 3-Hydroxy-3-methyl-2-oxobutanoic acid (R05071, EC 1.1.1.86). Catalysed by ketol-acid reductoisomerase: ilvC (QRY64_09420), ilvC (QRY64_11355).
Step 3: 3-Hydroxy-3-methyl-2-oxobutanoic acid => (R)-2,3-Dihydroxy-3-methylbutanoate. (R)-2,3-Dihydroxy-3-methylbutanoate + NADP+ <=> 3-Hydroxy-3-methyl-2-oxobutanoic acid + NADPH + H+ (R04440, EC 1.1.1.86). Catalysed by ketol-acid reductoisomerase: ilvC.
- Alternative to steps 2-3: (S)-2-Acetolactate => (R)-2,3-Dihydroxy-3-methylbutanoate. (R)-2,3-Dihydroxy-3-methylbutanoate + NADP+ <=> (S)-2-Acetolactate + NADPH + H+ (R04439, EC 1.1.1.86). Catalysed by ketol-acid reductoisomerase: ilvC.
Step 4: (R)-2,3-Dihydroxy-3-methylbutanoate => 3-Methyl-2-oxobutanoic acid. (R)-2,3-Dihydroxy-3-methylbutanoate <=> 3-Methyl-2-oxobutanoic acid + H2O (R04441, EC 4.2.1.9). Catalysed by dihydroxy-acid dehydratase: ilvD (QRY64_11360).
Step 5: 3-Methyl-2-oxobutanoic acid <=> L-Valine. L-Valine + 2-Oxoglutarate <=> 3-Methyl-2-oxobutanoic acid + L-Glutamate (R01214, EC 2.6.1.42). Catalysed by branched-chain amino acid aminotransferase: ilvE (QRY64_09405), ilvE (QRY64_11340).
Step 6: New starting compound: 2-Oxobutanoate => (S)-2-Aceto-2-hydroxybutanoate. Pyruvate + 2-Oxobutanoate <=> (S)-2-Aceto-2-hydroxybutanoate + CO2 (R08648, EC 2.2.1.6). Catalysed by acetolactate synthase I/II/III large subunit: QRY64_01355, alsS, ilvB; acetolactate synthase I/III small subunit: ilvN, QRY64_11350.
Step 7: (S)-2-Aceto-2-hydroxybutanoate <=> (R)-3-Hydroxy-3-methyl-2-oxopentanoate (R05069, EC 1.1.1.86). Catalysed by ketol-acid reductoisomerase: ilvC.
Step 8: (R)-3-Hydroxy-3-methyl-2-oxopentanoate => (R)-2,3-Dihydroxy-3-methylpentanoate. (R)-2,3-Dihydroxy-3-methylpentanoate + NADP+ <=> (R)-3-Hydroxy-3-methyl-2-oxopentanoate + NADPH + H+ (R05068, EC 1.1.1.86). Catalysed by ketol-acid reductoisomerase: ilvC.
Step 9: (R)-2,3-Dihydroxy-3-methylpentanoate => (S)-3-Methyl-2-oxopentanoic acid. (R)-2,3-Dihydroxy-3-methylpentanoate <=> (S)-3-Methyl-2-oxopentanoic acid + H2O (R05070, EC 4.2.1.9). Catalysed by dihydroxy-acid dehydratase: ilvD.
Step 10: (S)-3-Methyl-2-oxopentanoic acid <=> L-Isoleucine. L-Isoleucine + 2-Oxoglutarate <=> (S)-3-Methyl-2-oxopentanoic acid + L-Glutamate (R02199, EC 2.6.1.42). Catalysed by branched-chain amino acid aminotransferase: ilvE.

Citrate cycle, first carbon oxidation, oxaloacetate => 2-oxoglutarate (module M00010, complete in this genome):
Step 1: Oxaloacetate + Acetyl-CoA => Citrate. Citrate + CoA <=> Acetyl-CoA + H2O + Oxaloacetate (R00351, EC 2.3.3.1, 2.3.3.5). Catalysed by citrate synthase: mmgD (QRY64_13990), citZ (QRY64_25880).
Step 2: Citrate => Isocitrate. Citrate <=> cis-Aconitate + H2O (R01325, EC 4.2.1.3). Catalysed by aconitate hydratase: acnA (QRY64_20700). Then: Isocitrate <=> cis-Aconitate + H2O (R01900, EC 4.2.1.3). Catalysed by aconitate hydratase: acnA. Alternatively: Citrate <=> Isocitrate (R01324, EC 4.2.1.3). Catalysed by aconitate hydratase: acnA.
Step 3: Isocitrate => 2-Oxoglutarate. Isocitrate + NADP+ <=> Oxalosuccinate + NADPH + H+ (R01899, EC 1.1.1.42). Catalysed by isocitrate dehydrogenase: icd (QRY64_25875). Then: Oxalosuccinate <=> 2-Oxoglutarate + CO2 (R00268, EC 1.1.1.42). Catalysed by isocitrate dehydrogenase: icd. Alternatively: Isocitrate + NADP+ <=> 2-Oxoglutarate + CO2 + NADPH + H+ (R00267, EC 1.1.1.42). Catalysed by isocitrate dehydrogenase: icd.

Ornithine biosynthesis, glutamate => ornithine (module M00028, complete in this genome):
Step 1: L-Glutamate => N-Acetyl-L-glutamate. Acetyl-CoA + L-Glutamate <=> CoA + N-Acetyl-L-glutamate (R00259, EC 2.3.1.1). Catalysed by amino-acid N-acetyltransferase: QRY64_06590; glutamate N-acetyltransferase / amino-acid N-acetyltransferase: argJ (QRY64_23595).
Step 2: N-Acetyl-L-glutamate => N-Acetyl-L-glutamate 5-phosphate. ATP + N-Acetyl-L-glutamate <=> ADP + N-Acetyl-L-glutamate 5-phosphate (R02649, EC 2.7.2.8). Catalysed by acetylglutamate kinase: argB (QRY64_23590).
Step 3: N-Acetyl-L-glutamate 5-phosphate => N-Acetyl-L-glutamate 5-semialdehyde. N-Acetyl-L-glutamate 5-semialdehyde + Orthophosphate + NADP+ <=> N-Acetyl-L-glutamate 5-phosphate + NADPH + H+ (R03443, EC 1.2.1.38). Catalysed by N-acetyl-gamma-glutamyl-phosphate reductase: argC (QRY64_23600).
Step 4: N-Acetyl-L-glutamate 5-semialdehyde => N-Acetylornithine. N-Acetylornithine + 2-Oxoglutarate <=> N-Acetyl-L-glutamate 5-semialdehyde + L-Glutamate (R02283, EC 2.6.1.11). Catalysed by acetylornithine/N-succinyldiaminopimelate aminotransferase: QRY64_17210, QRY64_23585.
Step 5: N-Acetylornithine => L-Ornithine. N-Acetylornithine + H2O <=> Acetate + L-Ornithine (R00669, EC 3.5.1.16). Catalysed by acetylornithine deacetylase: QRY64_13760. Alternatively: N-Acetylornithine + L-Glutamate <=> L-Ornithine + N-Acetyl-L-glutamate (R02282, EC 2.3.1.35). Catalysed by glutamate N-acetyltransferase / amino-acid N-acetyltransferase: argJ.

Leucine biosynthesis, 2-oxoisovalerate => 2-oxoisocaproate (module M00432, complete in this genome):
Step 1: 3-Methyl-2-oxobutanoic acid + Acetyl-CoA => alpha-Isopropylmalate. alpha-Isopropylmalate + CoA <=> Acetyl-CoA + 3-Methyl-2-oxobutanoic acid + H2O (R01213, EC 2.3.3.13). Catalysed by 2-isopropylmalate synthase: leuA (QRY64_09425).
Step 2: alpha-Isopropylmalate => (2R,3S)-3-Isopropylmalate. alpha-Isopropylmalate <=> 2-Isopropylmaleate + H2O (R03968, EC 4.2.1.33). Catalysed by 3-isopropylmalate/(R)-2-methylmalate dehydratase large subunit: leuC (QRY64_09435); 3-isopropylmalate/(R)-2-methylmalate dehydratase small subunit: leuD (QRY64_09440). Then: (2R,3S)-3-Isopropylmalate <=> 2-Isopropylmaleate + H2O (R04001, EC 4.2.1.33). Catalysed by 3-isopropylmalate/(R)-2-methylmalate dehydratase large subunit: leuC; 3-isopropylmalate/(R)-2-methylmalate dehydratase small subunit: leuD.
Step 3: (2R,3S)-3-Isopropylmalate => 4-Methyl-2-oxopentanoate. (2R,3S)-3-Isopropylmalate + NAD+ <=> (2S)-2-Isopropyl-3-oxosuccinate + NADH + H+ (R04426, EC 1.1.1.85). Catalysed by 3-isopropylmalate dehydrogenase: leuB (QRY64_09430). Then: 4-Methyl-2-oxopentanoate + CO2 <=> (2S)-2-Isopropyl-3-oxosuccinate (R01652). Non-enzymatic.

Ectoine biosynthesis, aspartate => ectoine (module M00033, partly present):
Step 1: L-Aspartate => 4-Phospho-L-aspartate. ATP + L-Aspartate <=> ADP + 4-Phospho-L-aspartate (R00480, EC 2.7.2.4). Catalysed by aspartate kinase: QRY64_11185, dapG (QRY64_21630).
Step 2: 4-Phospho-L-aspartate => L-Aspartate 4-semialdehyde. L-Aspartate 4-semialdehyde + Orthophosphate + NADP+ <=> 4-Phospho-L-aspartate + NADPH + H+ (R02291, EC 1.2.1.11). Catalysed by aspartate-semialdehyde dehydrogenase: QRY64_14435, asd (QRY64_21635).
Step 3: L-Aspartate 4-semialdehyde => L-2,4-Diaminobutanoate. L-Glutamate + L-Aspartate 4-semialdehyde <=> 2-Oxoglutarate + L-2,4-Diaminobutanoate (R06977, EC 2.6.1.76). Catalysed by diaminobutyrate-2-oxoglutarate transaminase: ectB (QRY64_18710).
Step 4: L-2,4-Diaminobutanoate => N(gamma)-Acetyldiaminobutyrate. Reaction R06978. No gene is listed for this step.
Step 5: N(gamma)-Acetyldiaminobutyrate => Ectoine. Reaction R06979. No gene is listed for this step.

Isoleucine biosynthesis, pyruvate => 2-oxobutanoate (module M00535, partly present):
Step 1: Pyruvate => (R)-2-Methylmalate. Reaction R07399. No gene is listed for this step.
Step 2: (R)-2-Methylmalate => 2-Methylmaleate. (R)-2-Methylmalate <=> 2-Methylmaleate + H2O (R03896, EC 4.2.1.35). Catalysed by 3-isopropylmalate/(R)-2-methylmalate dehydratase large subunit: leuC; 3-isopropylmalate/(R)-2-methylmalate dehydratase small subunit: leuD.
Step 3: 2-Methylmaleate => D-erythro-3-Methylmalate. 2-Methylmaleate + H2O <=> D-erythro-3-Methylmalate (R03898, EC 4.2.1.35). Catalysed by 3-isopropylmalate/(R)-2-methylmalate dehydratase large subunit: leuC; 3-isopropylmalate/(R)-2-methylmalate dehydratase small subunit: leuD.
Step 4: D-erythro-3-Methylmalate => 2-Oxobutanoate. 2-Oxobutanoate + CO2 + NADH + H+ <=> D-erythro-3-Methylmalate + NAD+ (R00994, EC 1.1.1.85). Catalysed by 3-isopropylmalate dehydrogenase: leuB.

Further reactions:
- Links 2-Oxoglutarate + L-Phenylalanine and L-Glutamate + Phenylpyruvate. L-Phenylalanine + 2-Oxoglutarate <=> Phenylpyruvate + L-Glutamate (R00694, EC 2.6.1.1). Catalysed by aspartate aminotransferase: aspB (QRY64_10140).
- Links 2-Oxoglutarate + L-Tyrosine and L-Glutamate + 3-(4-Hydroxyphenyl)pyruvate. L-Tyrosine + 2-Oxoglutarate <=> 3-(4-Hydroxyphenyl)pyruvate + L-Glutamate (R00734, EC 2.6.1.1). Catalysed by aspartate aminotransferase: aspB.
- 2-Oxoglutarate => Succinyl-CoA. 2 Reduced ferredoxin + Succinyl-CoA + CO2 + 2 H+ <=> 2 Oxidized ferredoxin + 2-Oxoglutarate + CoA (R01197, EC 1.2.7.11, 1.2.7.3). Catalysed by 2-oxoglutarate/2-oxoacid ferredoxin oxidoreductase subunit alpha: QRY64_21510; 2-oxoglutarate/2-oxoacid ferredoxin oxidoreductase subunit beta: QRY64_21505.
- 2-Oxoglutarate => Succinyl-CoA. 2-Oxoglutarate + CoA + NAD+ <=> Succinyl-CoA + CO2 + NADH + H+ (R08549, EC 1.2.1.105). Catalysed by 2-oxoglutarate dehydrogenase E1 component: odhA (QRY64_08765); dihydrolipoyl dehydrogenase: lpdA (QRY64_15700), lpdA (QRY64_22735), lpdA (QRY64_23735); 2-oxoglutarate dehydrogenase E2 component (dihydrolipoamide succinyltransferase): odhB (QRY64_08760).
- 2-Oxoadipate => Glutaryl-CoA. 2-Oxoadipate + CoA + NAD+ <=> Glutaryl-CoA + CO2 + NADH + H+ (R01933, EC 1.2.1.-). Catalysed by dihydrolipoyl dehydrogenase: lpdA; 2-oxoglutarate dehydrogenase E2 component (dihydrolipoamide succinyltransferase): odhB.
- Pyruvate => Acetyl-CoA. Pyruvate + CoA + NAD+ <=> Acetyl-CoA + CO2 + NADH + H+ (R00209, EC 1.2.1.104). Catalysed by pyruvate dehydrogenase E1 component subunit alpha: pdhA (QRY64_22750); pyruvate dehydrogenase E1 component subunit beta: pdhB (QRY64_22745); dihydrolipoyl dehydrogenase: lpdA; pyruvate dehydrogenase E2 component (dihydrolipoyllysine-residue acetyltransferase): QRY64_15695, pdhC (QRY64_22740).
- Pyruvate => Acetyl-CoA. 2 Reduced ferredoxin + Acetyl-CoA + CO2 + 2 H+ <=> 2 Oxidized ferredoxin + Pyruvate + CoA (R01196, EC 1.2.7.11). Catalysed by 2-oxoglutarate/2-oxoacid ferredoxin oxidoreductase subunit alpha: QRY64_21510; 2-oxoglutarate/2-oxoacid ferredoxin oxidoreductase subunit beta: QRY64_21505.
- (S)-2-Acetolactate => (R)-Acetoin. (S)-2-Acetolactate <=> (R)-Acetoin + CO2 (R02948, EC 4.1.1.5). Catalysed by acetolactate decarboxylase: alsD (QRY64_06745).
- 3-Methyl-2-oxobutanoic acid => 2-Methylpropanoyl-CoA. 3-Methyl-2-oxobutanoic acid + CoA + NAD+ <=> 2-Methylpropanoyl-CoA + CO2 + NADH + H+ (R01210, EC 1.2.1.25). Catalysed by 2-oxoisovalerate dehydrogenase E1 component subunit alpha: bfmBAA (QRY64_23730); 2-oxoisovalerate dehydrogenase E1 component subunit beta: bfmBAB (QRY64_23725); dihydrolipoyl dehydrogenase: lpdA; 2-oxoisovalerate dehydrogenase E2 component (dihydrolipoyl transacylase): QRY64_23720.
- 2-Oxobutanoate <=> (S)-2-Aminobutanoate. (S)-2-Aminobutanoate + 2-Oxoglutarate <=> 2-Oxobutanoate + L-Glutamate (R10991, EC 2.6.1.42). Catalysed by branched-chain amino acid aminotransferase: ilvE.
- (S)-3-Methyl-2-oxopentanoic acid => (S)-2-Methylbutanoyl-CoA. (S)-3-Methyl-2-oxopentanoic acid + CoA + NAD+ <=> (S)-2-Methylbutanoyl-CoA + CO2 + NADH + H+ (R03171, EC 1.2.1.25). Catalysed by 2-oxoisovalerate dehydrogenase E1 component subunit alpha: bfmBAA; 2-oxoisovalerate dehydrogenase E1 component subunit beta: bfmBAB; dihydrolipoyl dehydrogenase: lpdA; 2-oxoisovalerate dehydrogenase E2 component (dihydrolipoyl transacylase): QRY64_23720.
- Oxaloacetate <=> L-Aspartate. L-Aspartate + 2-Oxoglutarate <=> Oxaloacetate + L-Glutamate (R00355, EC 2.6.1.1). Catalysed by aspartate aminotransferase: aspB.
- alpha-Isopropylmalate => (2R,3S)-3-Isopropylmalate. (2R,3S)-3-Isopropylmalate <=> alpha-Isopropylmalate (R10170, EC 4.2.1.33). Catalysed by 3-isopropylmalate/(R)-2-methylmalate dehydratase large subunit: leuC; 3-isopropylmalate/(R)-2-methylmalate dehydratase small subunit: leuD.
- (2R,3S)-3-Isopropylmalate => 4-Methyl-2-oxopentanoate. (2R,3S)-3-Isopropylmalate + NAD+ <=> 4-Methyl-2-oxopentanoate + CO2 + NADH + H+ (R10052, EC 1.1.1.85). Catalysed by 3-isopropylmalate dehydrogenase: leuB.
- 4-Methyl-2-oxopentanoate <=> L-Leucine. L-Leucine + 2-Oxoglutarate <=> 4-Methyl-2-oxopentanoate + L-Glutamate (R01090, EC 2.6.1.42). Catalysed by branched-chain amino acid aminotransferase: ilvE.
- 4-Methyl-2-oxopentanoate => 3-Methylbutanoyl-CoA. 4-Methyl-2-oxopentanoate + CoA + NAD+ <=> 3-Methylbutanoyl-CoA + CO2 + NADH + H+ (R01651, EC 1.2.1.25). Catalysed by 2-oxoisovalerate dehydrogenase E1 component subunit alpha: bfmBAA; 2-oxoisovalerate dehydrogenase E1 component subunit beta: bfmBAB; dihydrolipoyl dehydrogenase: lpdA; 2-oxoisovalerate dehydrogenase E2 component (dihydrolipoyl transacylase): QRY64_23720.
- 2-(2'-Methylthio)ethylmalic acid <=> 3-(2'-Methylthio)ethylmalic acid (R08620, EC 4.2.1.170). Catalysed by 3-isopropylmalate/(R)-2-methylmalate dehydratase large subunit: leuC.
- Links 2-Oxo-5-methylthiopentanoic acid and Homomethionine. 2-Oxo-5-methylthiopentanoic acid + L-Amino acid <=> Homomethionine + 2-Oxo acid (R08622, EC 2.6.1.-). Catalysed by branched-chain amino acid aminotransferase: ilvE.
- 2-(3'-Methylthio)propylmalic acid <=> 3-(3'-Methylthio)propylmalic acid (R08624, EC 4.2.1.170). Catalysed by 3-isopropylmalate/(R)-2-methylmalate dehydratase large subunit: leuC.
- Links 2-Oxo-6-methylthiohexanoic acid and Dihomomethionine. 2-Oxo-6-methylthiohexanoic acid + L-Amino acid <=> Dihomomethionine + 2-Oxo acid (R08626, EC 2.6.1.-). Catalysed by branched-chain amino acid aminotransferase: ilvE.
- 2-(4'-Methylthio)butylmalic acid <=> 3-(4'-Methylthio)butylmalic acid (R08628, EC 4.2.1.170). Catalysed by 3-isopropylmalate/(R)-2-methylmalate dehydratase large subunit: leuC.
- 2-(5'-Methylthio)pentylmalic acid <=> 3-(5'-Methylthio)pentylmalic acid (R08634, EC 4.2.1.170). Catalysed by 3-isopropylmalate/(R)-2-methylmalate dehydratase large subunit: leuC.
- 2-(6'-Methylthio)hexylmalic acid <=> 3-(6'-Methylthio)hexylmalic acid (R08641, EC 4.2.1.170). Catalysed by 3-isopropylmalate/(R)-2-methylmalate dehydratase large subunit: leuC.
- 2-(7'-Methylthio)heptylmalic acid <=> 3-(7'-Methylthio)heptylmalic acid (R08645, EC 4.2.1.170). Catalysed by 3-isopropylmalate/(R)-2-methylmalate dehydratase large subunit: leuC.

Modules complete in this genome:
- Valine/isoleucine biosynthesis, pyruvate => valine / 2-oxobutanoate => isoleucine (M00019)
- Ornithine biosynthesis, glutamate => ornithine (M00028)
- Citrate cycle, first carbon oxidation, oxaloacetate => 2-oxoglutarate (M00010)
- Citrate cycle, second carbon oxidation, 2-oxoglutarate => oxaloacetate (M00011)
- Leucine biosynthesis, 2-oxoisovalerate => 2-oxoisocaproate (M00432)
- Pyruvate oxidation, pyruvate => acetyl-CoA (M00307)

Related pathways:
- Citrate cycle (TCA cycle); Arginine biosynthesis; Alanine, aspartate and glutamate metabolism; Glycine, serine and threonine metabolism; Cysteine and methionine metabolism; Valine, leucine and isoleucine biosynthesis; Lysine biosynthesis; Lysine degradation; Pyruvate metabolism; Propanoate metabolism; Methane metabolism
